A KEGG organism pathway
Organism: Streptomyces sp. HU2014 (Prokaryotes > Bacteria > Actinomycetota > Streptomyces)
Derived from the reference map by orthology, which does not show that the pathway is active here.
Only part of this genome's gene assignments is listed here.

[Reaction sequence 1 (genes listed for only part of it)]
1. 3-Phospho-D-glycerate => 3-Phosphonooxypyruvate. Reaction R01513.
2. 3-Phosphonooxypyruvate => O-Phospho-L-serine. O-Phospho-L-serine + 2-Oxoglutarate <=> 3-Phosphonooxypyruvate + L-Glutamate (R04173, EC 2.6.1.52). Catalysed by phosphoserine aminotransferase: serC (M1P56_30700).
3. O-Phospho-L-serine => L-Serine. O-Phospho-L-serine + H2O <=> L-Serine + Orthophosphate (R00582, EC 3.1.3.3). Catalysed by phosphoserine phosphatase: serB (M1P56_07800).

[Further reactions]
  2-Phospho-D-glycerate <=> Phosphoenolpyruvate. 2-Phospho-D-glycerate <=> Phosphoenolpyruvate + H2O (R00658, EC 4.2.1.11). Catalysed by enolase 1/2/3: eno (M1P56_18455).
  Phosphoenolpyruvate => Oxaloacetate. Orthophosphate + Oxaloacetate <=> H2O + Phosphoenolpyruvate + CO2 (R00345, EC 4.1.1.31). Catalysed by phosphoenolpyruvate carboxylase: ppc (M1P56_02390).
  Acetyl phosphate <=> Acetyl-CoA. Acetyl-CoA + Orthophosphate <=> CoA + Acetyl phosphate (R00230, EC 2.3.1.8). Catalysed by phosphate acetyltransferase: pta (M1P56_27470).
  (2S)-Lactyl-2-diphospho-5'-guanosine + 7,8-Didemethyl-8-hydroxy-5-deazariboflavin => Coenzyme F420-0. 7,8-Didemethyl-8-hydroxy-5-deazariboflavin + (2S)-Lactyl-2-diphospho-5'-guanosine <=> Coenzyme F420-0 + GMP (R09398, EC 2.7.8.28). Catalysed by LPPG:FO 2-phospho-L-lactate transferase: cofD (M1P56_02905).
  D-Fructose 1,6-bisphosphate => D-Fructose 6-phosphate. D-Fructose 1,6-bisphosphate + H2O <=> D-Fructose 6-phosphate + Orthophosphate (R00762, EC 3.1.3.11). Catalysed by fructose-1,6-bisphosphatase II: glpX (M1P56_29195).
  D-Fructose 6-phosphate => D-Fructose 1,6-bisphosphate. ATP + D-Fructose 6-phosphate <=> ADP + D-Fructose 1,6-bisphosphate (R00756, EC 2.7.1.11). Catalysed by ATP-dependent phosphofructokinase / diphosphate-dependent phosphofructokinase: M1P56_27465.
  Enolpyruvoyl-2-diphospho-5'-guanosine + 7,8-Didemethyl-8-hydroxy-5-deazariboflavin => Dehydro coenzyme F420-0. Enolpyruvoyl-2-diphospho-5'-guanosine + 7,8-Didemethyl-8-hydroxy-5-deazariboflavin <=> GMP + Dehydro coenzyme F420-0 (R12648, EC 2.7.8.28). Catalysed by LPPG:FO 2-phospho-L-lactate transferase: cofD.

Name of this pathway: Methane metabolism - Streptomyces sp. HU2014
KEGG pathway sthu00680
Class: Metabolism > Energy metabolism
